erythro-tetrahydrobiopterin biosynthesis I in an organism or community that the file does not name
Subsystem of GCA_000742135.1 (dienerlab/2026_strain_course), a genome-scale metabolic model of an organism or community that the file does not name. It holds 6 reactions and 3 genes.

1. GTP 7,8-8,9-dihydrolase, EC 3.5.4.16
   H2O + GTP => 2 H+ + Formate + 7,8-Dihydroneopterin 3'-triphosphate  (cytosol)
   Genes: KN046818_1_2824 or KN046818_1_4007

2. formamidopyrimidine nucleoside triphosphate amidohydrolase, EC 3.5.4.16
   H2O + Formamidopyrimidine nucleoside triphosphate <=> H+ + Formate + 2,5-Diaminopyrimidine nucleoside triphosphate  (cytosol)
   Genes: KN046818_1_2824 or KN046818_1_4007

3. 2,5-Diaminopyrimidine nucleoside triphosphate mutase, EC 3.5.4.16
   2,5-Diaminopyrimidine nucleoside triphosphate <=> 2,5-Diamino-6-(5'-triphosphoryl-3',4'-trihydroxy-2'-oxopentyl)- amino-4-oxopyrimidine  (cytosol)
   Genes: KN046818_1_2824 or KN046818_1_4007

4. 2-Amino-4-hydroxy-6-(erythro-1,2,3-trihydroxypropyl) dihydropteridine triphosphate hydrolase, EC 3.5.4.16
   2,5-Diamino-6-(5'-triphosphoryl-3',4'-trihydroxy-2'-oxopentyl)- amino-4-oxopyrimidine => H2O + 7,8-Dihydroneopterin 3'-triphosphate  (cytosol)
   Genes: KN046818_1_2824 or KN046818_1_4007

5. 2-amino-4-hydroxy-6-(erythro-1,2,3-trihydroxypropyl) dihydropteridine triphosphate lyase, EC 4.2.3.12
   7,8-Dihydroneopterin 3'-triphosphate <=> Triphosphate + 6-Pyruvoyltetrahydropterin  (cytosol)
   Genes: KN046818_1_3458

6. GTP 8,9-hydrolase, EC 3.5.4.16
   H2O + GTP => H+ + Formamidopyrimidine nucleoside triphosphate  (cytosol)
   Genes: KN046818_1_2824 or KN046818_1_4007